KB18 (AGStecher/OMM12-Resource): icosapentaenoate biosynthesis III (8-desaturase, mammals)
Organism: Acutalibacter muris
33 reactions and 1 gene.

reaction | equation | compartment | EC | gene rule | PMID
rxn00873_c0: Butanoate:CoA ligase (AMP-forming) | ATP + CoA + Butyrate -> H+ + AMP + PPi + Butyryl-CoA | cytosol | 6.2.1.2, 6.2.1.3 | QQR29184_1 | -
rxn00947_c0: Palmitate:CoA ligase (AMP-forming) | ATP + CoA + Palmitate -> H+ + AMP + PPi + Palmitoyl-CoA | cytosol | 6.2.1.2, 6.2.1.3 | QQR29184_1 | -
rxn05247_c0: FACOAL140(ISO) | ATP + CoA + fa1 -> AMP + PPi + fa1coa | cytosol | 6.2.1.2, 6.2.1.3 | QQR29184_1 | -
rxn05248_c0: FACOAL150(anteiso) | ATP + CoA + fa4 -> AMP + PPi + fa4coa | cytosol | 6.2.1.2, 6.2.1.3 | QQR29184_1 | -
rxn05249_c0: FACOAL150(ISO) | ATP + CoA + fa3 -> AMP + PPi + fa3coa | cytosol | 6.2.1.2, 6.2.1.3 | QQR29184_1 | -
rxn05250_c0: FACOAL160(ISO) | ATP + CoA + fa6 -> AMP + PPi + fa6coa | cytosol | 6.2.1.2, 6.2.1.3 | QQR29184_1 | -
rxn05251_c0: FACOAL170(anteiso) | ATP + CoA + fa12 -> AMP + PPi + fa12coa | cytosol | 6.2.1.2, 6.2.1.3 | QQR29184_1 | -
rxn05252_c0: FACOAL170(ISO) | ATP + CoA + fa11 -> AMP + PPi + fa11coa | cytosol | 6.2.1.2, 6.2.1.3 | QQR29184_1 | -
rxn05736_c0: acyl-coenzyme A ligase | ATP + CoA + Myristic acid -> H+ + AMP + PPi + Myristoyl-CoA | cytosol | 6.2.1.2, 6.2.1.3 | QQR29184_1 | -
rxn08448_c0: fatty-acid-CoA ligase (decanoate transport via vectoral Co-A coupling) | ATP [cytosol] + CoA [cytosol] + H+ [extracellular space] + Decanoate [extracellular space] -> 2 H+ [cytosol] + AMP [cytosol] + PPi [cytosol] + Decanoyl-CoA [cytosol] | several | 6.2.1.2, 6.2.1.3 | QQR29184_1 | -
rxn08449_c0: fatty-acid-CoA ligase (dodecanoate transport via vectoral Co-A coupling) | ATP [cytosol] + CoA [cytosol] + H+ [extracellular space] + ddca [extracellular space] -> 2 H+ [cytosol] + AMP [cytosol] + PPi [cytosol] + Lauroyl-CoA [cytosol] | several | 6.2.1.2, 6.2.1.3 | QQR29184_1 | -
rxn08450_c0: fatty-acid-CoA ligase (tetradecanoate transport via vectoral Co-A coupling) | ATP [cytosol] + CoA [cytosol] + H+ [extracellular space] + Myristic acid [extracellular space] -> 2 H+ [cytosol] + AMP [cytosol] + PPi [cytosol] + Myristoyl-CoA [cytosol] | several | 6.2.1.2, 6.2.1.3 | QQR29184_1 | -
rxn08451_c0: fatty-acid-CoA ligase (tetradecenoate transport via vectoral Co-A coupling) | ATP [cytosol] + CoA [cytosol] + H+ [extracellular space] + tetradecenoate [extracellular space] -> H+ [cytosol] + AMP [cytosol] + PPi [cytosol] + Tetradecenoyl-CoA [cytosol] | several | 6.2.1.2, 6.2.1.3 | QQR29184_1 | -
rxn08452_c0: fatty-acid-CoA ligase (hexadecanoate transport via vectoral Co-A coupling) | ATP [cytosol] + CoA [cytosol] + H+ [extracellular space] + Palmitate [extracellular space] -> 2 H+ [cytosol] + AMP [cytosol] + PPi [cytosol] + Palmitoyl-CoA [cytosol] | several | 6.2.1.2, 6.2.1.3 | QQR29184_1 | -
rxn08453_c0: fatty-acid-CoA ligase (hexadecenoate transport via vectoral Co-A coupling) | ATP [cytosol] + CoA [cytosol] + H+ [extracellular space] + hexadecenoate [extracellular space] -> H+ [cytosol] + AMP [cytosol] + PPi [cytosol] + Hexadecenoyl-CoA [cytosol] | several | 6.2.1.2, 6.2.1.3 | QQR29184_1 | -
rxn08454_c0: fatty-acid-CoA ligase (octadecanoate transport via vectoral Co-A coupling) | ATP [cytosol] + CoA [cytosol] + H+ [extracellular space] + ocdca [extracellular space] -> 2 H+ [cytosol] + AMP [cytosol] + PPi [cytosol] + strcoa [cytosol] | several | 6.2.1.2, 6.2.1.3 | QQR29184_1 | -
rxn08455_c0: fatty-acid-CoA ligase (octadecenoate transport via vectoral Co-A coupling) | ATP [cytosol] + CoA [cytosol] + H+ [extracellular space] + octadecenoate [extracellular space] -> H+ [cytosol] + AMP [cytosol] + PPi [cytosol] + Octadecenoyl-CoA [cytosol] | several | 6.2.1.2, 6.2.1.3 | QQR29184_1 | -
rxn08456_c0: fatty-acid-CoA ligase (hexanoate transport via vectoral Co-A coupling) | ATP [cytosol] + CoA [cytosol] + H+ [extracellular space] + Hexanoate [extracellular space] -> 2 H+ [cytosol] + AMP [cytosol] + PPi [cytosol] + Hexanoyl-CoA [cytosol] | several | 6.2.1.2, 6.2.1.3 | QQR29184_1 | -
rxn08457_c0: fatty-acid-CoA ligase (octanoate transport via vectoral Co-A coupling) | ATP [cytosol] + CoA [cytosol] + H+ [extracellular space] + octanoate [extracellular space] -> 2 H+ [cytosol] + AMP [cytosol] + PPi [cytosol] + Octanoyl-CoA [cytosol] | several | 6.2.1.2, 6.2.1.3 | QQR29184_1 | -
rxn09444_c0: octanoyl-CoA ligase | ATP + CoA + octanoate -> H+ + AMP + PPi + Octanoyl-CoA | cytosol | 6.2.1.2, 6.2.1.3 | QQR29184_1 | -
rxn09447_c0: fatty-acid--CoA ligase (octadecynoate) | ATP + CoA + octadecynoate -> AMP + PPi + Octadecynoyl-CoA | cytosol | 6.2.1.2, 6.2.1.3 | QQR29184_1 | -
rxn09449_c0: acyl-coenzyme A ligase | ATP + CoA + ocdca -> H+ + AMP + PPi + strcoa | cytosol | 6.2.1.2, 6.2.1.3 | QQR29184_1 | -
rxn09452_c0: acyl-coenzyme A ligase | ATP + CoA + ddca -> H+ + AMP + PPi + Lauroyl-CoA | cytosol | 6.2.1.2, 6.2.1.3 | QQR29184_1 | -
rxn09453_c0: fatty-acid--CoA ligase (decanoate), peroxisomal | ATP + CoA + Decanoate -> H+ + AMP + PPi + Decanoyl-CoA | cytosol | 6.2.1.2, 6.2.1.3 | QQR29184_1 | -
rxn10019_c0: fatty-acid--CoA ligase (Iso-C16:1) | ATP + CoA + Fatty acid (Iso-C16:1) <-> H+ + AMP + PPi + Iso-C16:1 CoA | cytosol | 6.2.1.2, 6.2.1.3 | QQR29184_1 | -
rxn10020_c0: fatty-acid--CoA ligase (anteiso-C17:1) | ATP + CoA + Fatty acid (Anteiso-C17:1) <-> H+ + AMP + PPi + Anteiso-C17:1 CoA | cytosol | 6.2.1.2, 6.2.1.3 | QQR29184_1 | -
rxn10021_c0: fatty-acid--CoA ligase (Iso-C17:1) | ATP + CoA + Fatty acid (Iso-C17:1) <-> H+ + AMP + PPi + Iso-C17:1 CoA | cytosol | 6.2.1.2, 6.2.1.3 | QQR29184_1 | -
rxn10404_c0: fatty-acid--CoA ligase (Iso-C14:0) | ATP + CoA + fa1 -> AMP + PPi + Iso-C14:0 CoA | cytosol | 6.2.1.2, 6.2.1.3 | QQR29184_1 | -
rxn10405_c0: fatty-acid--CoA ligase (anteiso-C15:0) | ATP + CoA + fa4 -> AMP + PPi + Anteiso-C15:0 CoA | cytosol | 6.2.1.2, 6.2.1.3 | QQR29184_1 | -
rxn10406_c0: fatty-acid--CoA ligase (Iso-C15:0) | ATP + CoA + fa3 -> AMP + PPi + Iso-C15:0 CoA | cytosol | 6.2.1.2, 6.2.1.3 | QQR29184_1 | -
rxn10407_c0: fatty-acid--CoA ligase (Iso-C16:0) | ATP + CoA + fa6 -> AMP + PPi + Iso-C16:0 CoA | cytosol | 6.2.1.2, 6.2.1.3 | QQR29184_1 | -
rxn10409_c0: fatty-acid--CoA ligase (Iso-C17:0) | ATP + CoA + fa11 -> AMP + PPi + Iso-C17:0 CoA | cytosol | 6.2.1.2, 6.2.1.3 | QQR29184_1 | -
rxn12282_c0: acyl coa transferase (c18:1(c9)) | ATP + CoA + Oleate -> H+ + AMP + PPi + cis-octadec-9-enoyl-coa | cytosol | 6.2.1.2, 6.2.1.3 | QQR29184_1 | -